AGORA2 Escherichia coli O111 H8 str CVM9602: Others
Organism: Escherichia coli O111 H8 str CVM9602
3 reactions and 3 genes.

1. 2,3-dihydroxybenzoate adenylate synthase (DHBS), EC 2.7.7.58
   2,3-Dihydroxybenzoate + ATP + H+ -> (2,3-Dihydroxybenzoyl)adenylate + Diphosphate  (cytosol)
   Genes: BC49_RS21120

2. NADPH protein-disulfide oxidoreductase (PRODTHLOX)
   NADP+ + Protein dithiol <-> H+ + NADPH + Protein disulfide  (cytosol)
   Genes: BC49_RS14810

3. Peptide-methionine thioredoxin-disulfide S-oxidoreductase (TRDOXOX)
   H2O + Peptide-L-methionine + Oxidized thioredoxin <-> Peptide-L-methionine (R)-S-oxide + Reduced thioredoxin  (cytosol)
   Genes: BC49_RS19835

Genes: BC49_RS21120, BC49_RS14810, BC49_RS19835